# Cardiolipin Biosynthesis CL(15:0/18:1(11Z)/18:2(9Z,12Z)/20:1(11Z)) (SMP0098071, PW099094)

Organism: Drosophila melanogaster
Category: Metabolite Pathway / Metabolic

## Summary
Cardiolipin (CL) is an important component of the inner mitochondrial membrane where it constitutes about 20% of the total lipid composition. It is essential for the optimal function of numerous enzymes that are involved in mitochondrial energy metabolism (Wikipedia). Cardiolipin biosynthesis occurs mainly in the mitochondria, but there also exists an alternative synthesis route for CDP-diacylglycerol that takes place in the endoplasmic reticulum. This second route may supplement this pathway. All membrane-localized enzymes are coloured dark green in the image. First, dihydroxyacetone phosphate (or glycerone phosphate) from glycolysis is used by the cytosolic enzyme glycerol-3-phosphate dehydrogenase [NAD(+)] to synthesize sn-glycerol 3-phosphate. Second, the mitochondrial outer membrane enzyme glycerol-3-phosphate acyltransferase esterifies an acyl-group to the sn-1 position of sn-glycerol 3-phosphate to form 1-acyl-sn-glycerol 3-phosphate (lysophosphatidic acid or LPA). Third, the enzyme 1-acyl-sn-glycerol-3-phosphate acyltransferase converts LPA into phosphatidic acid (PA or 1,2-diacyl-sn-glycerol 3-phosphate) by esterifying an acyl-group to the sn-2 position of the glycerol backbone. PA is then transferred to the inner mitochondrial membrane to continue cardiolipin synthesis. Fourth, magnesium-dependent phosphatidate cytidylyltransferase catalyzes the conversion of PA into CDP-diacylglycerol. Fifth, CDP-diacylglycerol--glycerol-3-phosphate 3-phosphatidyltransferase synthesizes phosphatidylglycerophosphate (PGP). Sixth, phosphatidylglycerophosphatase and protein-tyrosine phosphatase dephosphorylates PGP to form phosphatidylglycerol (PG). Last, cardiolipin synthase catalyzes the synthesis of cardiolipin by transferring a phosphatidyl group from a second CDP-diacylglycerol to PG. It requires a divalent metal cation cofactor.

## Proteins
Phosphatidate cytidylyltransferase (CdsA-RA, B6IDT4); BcDNA.GH07066 (mino, Q9Y137); 1-acyl-sn-glycerol-3-phosphate acyltransferase (Agpat1, Q9VYJ4); Glycerol-3-phosphate dehydrogenase [NAD(+)], cytoplasmic (Gpdh, Q9VML0); CDP-diacylglycerol--glycerol-3-phosphate 3-phosphatidyltransferase (PL D, Q9VE36); Phosphatidylglycerophosphatase and protein-tyrosine phosphatase 1 (PTPMT1, Q9VCI6); Probable cardiolipin synthase (CMP-forming) (CLS, Q9VBN4)

## Metabolites
CDP-DG(15:0/18:1(11Z)); CDP-DG(18:2(9Z,12Z)/20:1(11Z)); CL(15:0/18:1(11Z)/18:2(9Z,12Z)/20:1(11Z)); Coenzyme A; Cytidine monophosphate; Cytidine triphosphate; Dihydroxyacetone phosphate; Glycerol 3-phosphate; Hydrogen Ion; LPA(15:0/0:0); NAD; NADH; PA(15:0/18:1(11Z)); PG(15:0/18:1(11Z)); PGP(15:0/18:1(11Z)); Pentadecanoyl-CoA; Phosphate; Pyrophosphate; Water; cis-Vaccenoyl-CoA

## Reactions and transport
1. NADH + Dihydroxyacetone phosphate + Hydrogen Ion => NAD + Glycerol 3-phosphate; catalysed by Glycerol-3-phosphate dehydrogenase [NAD(+)], cytoplasmic (Gpdh)
2. Pentadecanoyl-CoA + Glycerol 3-phosphate => Coenzyme A + LPA(15:0/0:0); catalysed by BcDNA.GH07066 (mino)
3. LPA(15:0/0:0) + cis-Vaccenoyl-CoA => Coenzyme A + PA(15:0/18:1(11Z)); catalysed by 1-acyl-sn-glycerol-3-phosphate acyltransferase (Agpat1)
4. Transport: PA(15:0/18:1(11Z)) [Mitochondrial Outer Membrane] => PA(15:0/18:1(11Z)) [Mitochondrial Inner Membrane]
5. Cytidine triphosphate + PA(15:0/18:1(11Z)) => Pyrophosphate + CDP-DG(15:0/18:1(11Z)); catalysed by Phosphatidate cytidylyltransferase (CdsA-RA); EC 2.7.7.41
6. Glycerol 3-phosphate + CDP-DG(15:0/18:1(11Z)) => Cytidine monophosphate + PGP(15:0/18:1(11Z)); catalysed by CDP-diacylglycerol--glycerol-3-phosphate 3-phosphatidyltransferase (PL D); EC 2.7.8.5
7. Water + PGP(15:0/18:1(11Z)) => PG(15:0/18:1(11Z)) + Phosphate; catalysed by Phosphatidylglycerophosphatase and protein-tyrosine phosphatase 1 (PTPMT1)
8. CDP-DG(18:2(9Z,12Z)/20:1(11Z)) + PG(15:0/18:1(11Z)) => Cytidine monophosphate + CL(15:0/18:1(11Z)/18:2(9Z,12Z)/20:1(11Z)); catalysed by Probable cardiolipin synthase (CMP-forming) (CLS)

## Linked pathways
Glycolysis via Dihydroxyacetone phosphate

## References
PMID 21676256, PMID 22409430, PMID 21985965, PMID 10731132, PMID 12537568, PMID 12537572